model_modified (SysBioChalmers/EnzymeConstrained_humanModels): Fatty acid biosynthesis (odd-chain)
Organism: Homo sapiens
29 reactions and 1 gene.

- [ACP] + propanoyl-CoA => CoA + propanoyl-[ACP] in the cytosol. HMR_2227 (EC 2.3.1.85), encoded by FASN.
- H+ + malonyl-[ACP] + propanoyl-[ACP] => [ACP] + 3-oxopentanoyl-[ACP] + CO2 in the cytosol. HMR_2228 (EC 2.3.1.85), encoded by FASN.
- 3-oxopentanoyl-[ACP] + H+ + NADPH => 3-hydroxypentanoyl-[ACP] + NADP+ in the cytosol. HMR_2229 (EC 2.3.1.85), encoded by FASN.
- 3-hydroxypentanoyl-[ACP] => (2E)-pentenoyl-[ACP] + H2O in the cytosol. HMR_2230 (EC 2.3.1.85), encoded by FASN.
- (2E)-pentenoyl-[ACP] + H+ + NADPH => NADP+ + pentanoyl-[ACP] in the cytosol. HMR_2231 (EC 2.3.1.85), encoded by FASN.
- H+ + malonyl-[ACP] + pentanoyl-[ACP] => [ACP] + 3-oxoheptanoyl-[ACP] + CO2 in the cytosol. HMR_2232 (EC 2.3.1.85), encoded by FASN.
- 3-oxoheptanoyl-[ACP] + H+ + NADPH => 3-hydroxyheptanoyl-[ACP] + NADP+ in the cytosol. HMR_2233 (EC 2.3.1.85), encoded by FASN.
- 3-hydroxyheptanoyl-[ACP] => (2E)-heptenoyl-[ACP] + H2O in the cytosol. HMR_2234 (EC 2.3.1.85), encoded by FASN.
- (2E)-heptenoyl-[ACP] + H+ + NADPH => heptanoyl-[ACP] + NADP+ in the cytosol. HMR_2235 (EC 2.3.1.85), encoded by FASN.
- H+ + heptanoyl-[ACP] + malonyl-[ACP] => [ACP] + 3-oxononanoyl-[ACP] + CO2 in the cytosol. HMR_2236 (EC 2.3.1.85), encoded by FASN.
- 3-oxononanoyl-[ACP] + H+ + NADPH => 3-hydroxynonanoyl-[ACP] + NADP+ in the cytosol. HMR_2237 (EC 2.3.1.85), encoded by FASN.
- 3-hydroxynonanoyl-[ACP] => (2E)-nonenoyl-[ACP] + H2O in the cytosol. HMR_2238 (EC 2.3.1.85), encoded by FASN.
- (2E)-nonenoyl-[ACP] + H+ + NADPH => NADP+ + nonanoyl-[ACP] in the cytosol. HMR_2239 (EC 2.3.1.85), encoded by FASN.
- H+ + malonyl-[ACP] + nonanoyl-[ACP] => [ACP] + 3-oxoundecanoyl-[ACP] + CO2 in the cytosol. HMR_2240 (EC 2.3.1.85), encoded by FASN.
- 3-oxoundecanoyl-[ACP] + H+ + NADPH => 3-hydroxyundecanoyl-[ACP] + NADP+ in the cytosol. HMR_2241 (EC 2.3.1.85), encoded by FASN.
- 3-hydroxyundecanoyl-[ACP] => (2E)-undecenoyl-[ACP] + H2O in the cytosol. HMR_2242 (EC 2.3.1.85), encoded by FASN.
- (2E)-undecenoyl-[ACP] + H+ + NADPH => NADP+ + undecanoyl-[ACP] in the cytosol. HMR_2243 (EC 2.3.1.85), encoded by FASN.
- H+ + malonyl-[ACP] + undecanoyl-[ACP] => [ACP] + 3-oxotridecanoyl-[ACP] + CO2 in the cytosol. HMR_2244 (EC 2.3.1.85), encoded by FASN.
- 3-oxotridecanoyl-[ACP] + H+ + NADPH => 3-hydroxytridecanoyl-[ACP] + NADP+ in the cytosol. HMR_2245 (EC 2.3.1.85), encoded by FASN.
- 3-hydroxytridecanoyl-[ACP] => (2E)-tridecenoyl-[ACP] + H2O in the cytosol. HMR_2246 (EC 2.3.1.85), encoded by FASN.
- (2E)-tridecenoyl-[ACP] + H+ + NADPH => NADP+ + tridecanoyl-[ACP] in the cytosol. HMR_2247 (EC 2.3.1.85), encoded by FASN.
- H+ + malonyl-[ACP] + tridecanoyl-[ACP] => [ACP] + 3-oxopentadecanoyl-[ACP] + CO2 in the cytosol. HMR_2249 (EC 2.3.1.85), encoded by FASN.
- 3-oxopentadecanoyl-[ACP] + H+ + NADPH => 3-hydroxypentadecanoyl-[ACP] + NADP+ in the cytosol. HMR_2250 (EC 2.3.1.85), encoded by FASN.
- 3-hydroxypentadecanoyl-[ACP] => (2E)-pentadecenoyl-[ACP] + H2O in the cytosol. HMR_2251 (EC 2.3.1.85), encoded by FASN.
- (2E)-pentadecenoyl-[ACP] + H+ + NADPH => NADP+ + pentadecanoyl-[ACP] in the cytosol. HMR_2252 (EC 2.3.1.85), encoded by FASN.
- H+ + malonyl-[ACP] + pentadecanoyl-[ACP] => [ACP] + 3-oxoheptadecanoyl-[ACP] + CO2 in the cytosol. HMR_2254 (EC 2.3.1.85), encoded by FASN.
- 3-oxoheptadecanoyl-[ACP] + H+ + NADPH => 3-hydroxyheptadecanoyl-[ACP] + NADP+ in the cytosol. HMR_2255 (EC 2.3.1.85), encoded by FASN.
- 3-hydroxyheptadecanoyl-[ACP] => (2E)-heptadecenoyl-[ACP] + H2O in the cytosol. HMR_2256 (EC 2.3.1.85), encoded by FASN.
- (2E)-heptadecenoyl-[ACP] + H+ + NADPH => heptadecanoyl-[ACP] + NADP+ in the cytosol. HMR_2257 (EC 2.3.1.85), encoded by FASN.